# Peroxisome - Wolbachia endosymbiont strain TRS of Brugia malayi
KEGG pathway wbm04146
Organism: Wolbachia endosymbiont strain TRS of Brugia malayi (Prokaryotes > Bacteria > Alphaproteobacteria > Wolbachia)
Derived from the reference map by orthology, which does not show that the pathway is active here.
Class: Cellular Processes > Transport and catabolism

Genes:
  Wbm0668: Malonyl-CoA decarboxylase [K01578; EC 4.1.1.9]
  Wbm0367: Isocitrate/isopropylmalate dehydrogenase, LeuB [K00031; EC 1.1.1.42]
  Wbm0220: Superoxide dismutase, SodA [K04564; EC 1.15.1.1]
